Pathway: Metabolic pathways - Candidatus Nitrosoglobus terrae (part 6 of 6)
KEGG pathway ntt01100
Organism: Candidatus Nitrosoglobus terrae (Prokaryotes > Bacteria > other Gammaproteobacteria > Nitrosoglobus)
Genes are placed on KEGG's reference pathway by orthology. The organism may not use every step.

Further reactions
- UDP-N-acetylmuramoyl-L-alanyl-gamma-D-glutamyl-meso-2,6-diaminopimelate <=> UDP-N-acetylmuramoyl-L-alanyl-D-glutamyl-6-carboxy-L-lysyl-D-alanyl-D-alanine. ATP + UDP-N-acetylmuramoyl-L-alanyl-gamma-D-glutamyl-meso-2,6-diaminopimelate + D-Alanyl-D-alanine <=> ADP + Orthophosphate + UDP-N-acetylmuramoyl-L-alanyl-D-glutamyl-6-carboxy-L-lysyl-D-alanyl-D-alanine (R04617, EC 6.3.2.10). Catalysed by UDP-N-acetylmuramoyl-tripeptide--D-alanyl-D-alanine ligase: TAO_0222.
- UDP-N-acetylmuramoyl-L-alanyl-D-glutamyl-6-carboxy-L-lysyl-D-alanyl-D-alanine <=> Undecaprenyl-diphospho-N-acetylmuramoyl-L-alanyl-D-glutamyl-meso-2,6-diaminopimeloyl-D-alanyl-D-alanine. UDP-N-acetylmuramoyl-L-alanyl-D-glutamyl-6-carboxy-L-lysyl-D-alanyl-D-alanine + di-trans,poly-cis-Undecaprenyl phosphate <=> UMP + Undecaprenyl-diphospho-N-acetylmuramoyl-L-alanyl-D-glutamyl-meso-2,6-diaminopimeloyl-D-alanyl-D-alanine (R05630, EC 2.7.8.13). Catalysed by phospho-N-acetylmuramoyl-pentapeptide-transferase: TAO_0223.
- Undecaprenyl-diphospho-N-acetylmuramoyl-L-alanyl-D-glutamyl-meso-2,6-diaminopimeloyl-D-alanyl-D-alanine <=> Undecaprenyl-diphospho-N-acetylmuramoyl-(N-acetylglucosamine)-L-alanyl-D-glutamyl-meso-2,6-diaminopimeloyl-D-alanyl-D-alanine. Undecaprenyl-diphospho-N-acetylmuramoyl-L-alanyl-D-glutamyl-meso-2,6-diaminopimeloyl-D-alanyl-D-alanine + UDP-N-acetyl-alpha-D-glucosamine <=> Undecaprenyl-diphospho-N-acetylmuramoyl-(N-acetylglucosamine)-L-alanyl-D-glutamyl-meso-2,6-diaminopimeloyl-D-alanyl-D-alanine + UDP (R05032, EC 2.4.1.227). Catalysed by UDP-N-acetylglucosamine--N-acetylmuramyl-(pentapeptide) pyrophosphoryl-undecaprenol N-acetylglucosamine transferase: TAO_0226.
- UDP-glucose <=> D-Glucose 1-phosphate. UDP-glucose + H2O <=> UMP + D-Glucose 1-phosphate (R00287, EC 3.6.1.9). Catalysed by nucleoside triphosphate diphosphatase: TAO_0925.
- O-Succinyl-L-homoserine <=> L-Homocysteine. O-Succinyl-L-homoserine + Hydrogen sulfide <=> L-Homocysteine + Succinate (R01288, EC 2.5.1.-). Catalysed by O-succinylhomoserine sulfhydrylase: TAO_1327.
- Nicotinate D-ribonucleotide <=> Deamino-NAD+. Deamino-NAD+ + H2O <=> AMP + Nicotinate D-ribonucleotide (R03004, EC 3.6.1.9). Catalysed by nucleoside triphosphate diphosphatase: TAO_0925.
- Nicotinate D-ribonucleotide <=> Nicotinate D-ribonucleoside. Nicotinate D-ribonucleotide + H2O <=> Nicotinate D-ribonucleoside + Orthophosphate (R03346, EC 3.1.3.5). Catalysed by 5'-nucleotidase: TAO_1295; 5'/3'-nucleotidase: TAO_0696.
- NAD+ <=> NADP+. ATP + NAD+ <=> ADP + NADP+ (R00104, EC 2.7.1.23). Catalysed by NAD+ kinase: TAO_1434.
- NAD+ <=> NADP+. NADPH + NAD+ + H+ <=> NADP+ + NADH + H+ (R13176, EC 7.1.1.1). Catalysed by proton-translocating NAD(P)+ transhydrogenase subunit alpha: TAO_1751; proton-translocating NAD(P)+ transhydrogenase subunit beta: TAO_1752.
- dGDP <=> dGTP. dGTP + Pyruvate <=> dGDP + Phosphoenolpyruvate (R01858, EC 2.7.1.40). Catalysed by pyruvate kinase: TAO_0388, TAO_0985.
- dGDP <=> dGMP. ATP + dGMP <=> ADP + dGDP (R02090, EC 2.7.4.8). Catalysed by guanylate kinase: TAO_0593.
- dCDP <=> dCMP. ATP + dCMP <=> ADP + dCDP (R01665, EC 2.7.4.25). Catalysed by CMP/dCMP kinase: TAO_0871.
- L-Alanine <=> D-Alanine (R00401, EC 5.1.1.1). Catalysed by alanine racemase: TAO_0344.
- Formylmethanofuran <=> Formate. Formylmethanofuran + H2O <=> Formate + Methanofuran (R08060, EC 1.2.7.12). Catalysed by formylmethanofuran dehydrogenase subunit A: TAO_0009; formylmethanofuran dehydrogenase subunit B: TAO_0010; formylmethanofuran dehydrogenase subunit C: TAO_0007.
- D-Arginine <=> 5-Guanidino-2-oxopentanoate. D-Arginine + 2-Oxo acid <=> 5-Guanidino-2-oxopentanoate + D-Amino acid (R02924, EC 2.6.1.21). Catalysed by D-alanine transaminase: TAO_0561.
- Indole <=> L-Tryptophan. L-Serine + Indole <=> L-Tryptophan + H2O (R00674, EC 4.2.1.20). Catalysed by tryptophan synthase alpha chain: TAO_1374; tryptophan synthase beta chain: TAO_1375.
- O-Phospho-L-serine <=> L-Cysteine. O-Phospho-L-serine + Hydrogen sulfide <=> L-Cysteine + Orthophosphate (R07274, EC 2.5.1.47). Catalysed by cysteine synthase: TAO_0139.
- dTTP <=> dTMP. dTTP + H2O <=> dTMP + Diphosphate (R11323, EC 3.6.1.9, 3.6.1.-). Catalysed by nucleoside triphosphate diphosphatase: TAO_0925; nucleoside triphosphate pyrophosphatase: TAO_0537.
- Thymidine <=> dTMP. dTMP + H2O <=> Thymidine + Orthophosphate (R01569, EC 3.1.3.5). Catalysed by 5'-nucleotidase: TAO_1295; 5'/3'-nucleotidase: TAO_0696.
- 7,8-Diaminononanoate <=> 8-Amino-7-(carboxyamino)nonanoate. 7,8-Diaminononanoate + CO2 <=> 8-Amino-7-(carboxyamino)nonanoate (R12933, EC 6.3.3.3). Catalysed by dethiobiotin synthetase: TAO_0605.
- Biotin <=> Biotinyl-5'-AMP. ATP + Biotin <=> Diphosphate + Biotinyl-5'-AMP (R01074, EC 6.3.4.15). Catalysed by BirA family transcriptional regulator, biotin operon repressor / biotin---[acetyl-CoA-carboxylase] ligase: TAO_0881.
- Biotinyl-5'-AMP <=> Holo-[carboxylase]. Biotinyl-5'-AMP + Apo-[carboxylase] <=> AMP + Holo-[carboxylase] (R05145, EC 6.3.4.15). Catalysed by BirA family transcriptional regulator, biotin operon repressor / biotin---[acetyl-CoA-carboxylase] ligase: TAO_0881.
- Urea <=> HCO3-. Urea + 2 H2O <=> HCO3- + 2 Ammonia (R13420, EC 3.5.1.5). Catalysed by urease subunit alpha: TAO_0783; urease subunit beta: TAO_0782; urease subunit gamma: TAO_0781.
- HCO3- <=> CO2. HCO3- + H+ <=> CO2 + H2O (R10092, EC 4.2.1.1). Catalysed by carbonic anhydrase: TAO_0846, TAO_1070.
- alpha-Maltose 1-phosphate <=> Amylose. alpha-Maltose 1-phosphate + Amylose(n) <=> Orthophosphate + Amylose(n+2) (R09994, EC 2.4.99.16). Catalysed by starch synthase (maltosyl-transferring): TAO_0758, TAO_1322.
- Starch <=> Dextrin. Starch <=> Dextrin + Maltose (R02112, EC 3.2.1.1). Catalysed by maltose alpha-D-glucosyltransferase / alpha-amylase: TAO_0759.
- Maltodextrin <=> Maltose. Maltodextrin + H2O <=> Maltose (R11262, EC 3.2.1.1). Catalysed by maltose alpha-D-glucosyltransferase / alpha-amylase: TAO_0759.
- Maltose <=> alpha,alpha-Trehalose (R01557, EC 5.4.99.16). Catalysed by maltose alpha-D-glucosyltransferase / alpha-amylase: TAO_0759.
- Maltose <=> D-Glucose. Amylose + n D-Glucose <=> n Maltose (R05196, EC 2.4.1.25). Catalysed by 4-alpha-glucanotransferase: TAO_1406.
- S-Adenosyl-L-homocysteine <=> S-Inosyl-L-homocysteine. S-Adenosyl-L-homocysteine + H2O <=> S-Inosyl-L-homocysteine + Ammonia (R00193, EC 3.5.4.28). Catalysed by 5-methylthioadenosine/S-adenosylhomocysteine deaminase: TAO_0686.
- 4a-Hydroxytetrahydrobiopterin <=> Dihydrobiopterin. 4a-Hydroxytetrahydrobiopterin <=> Dihydrobiopterin + H2O (R04734, EC 4.2.1.96). Catalysed by 4a-hydroxytetrahydrobiopterin dehydratase: TAO_0181.
- Tetrahydrobiopterin <=> 7,8-Dihydrobiopterin. Tetrahydrobiopterin + NADP+ <=> 7,8-Dihydrobiopterin + NADPH + H+ (R11765, EC 1.5.1.3). Catalysed by dihydrofolate reductase: TAO_1781.
- O-Acetyl-L-serine <=> S-Sulfo-L-cysteine. O-Acetyl-L-serine + Thiosulfate <=> S-Sulfo-L-cysteine + Acetate (R03132, EC 2.5.1.144). Catalysed by S-sulfo-L-cysteine synthase (O-acetyl-L-serine-dependent): TAO_0704.
- Reduced FMN <=> Prenylated FMNH2. Dimethylallyl phosphate + Reduced FMN <=> Prenylated FMNH2 + Orthophosphate (R11225, EC 2.5.1.129). Catalysed by flavin prenyltransferase: TAO_0638.
- Formaldehyde <=> Formate. Formaldehyde + NAD+ + H2O <=> Formate + NADH + H+ (R00604, EC 1.2.1.46). Catalysed by glutathione-independent formaldehyde dehydrogenase: TAO_1732.
- S-(Hydroxymethyl)glutathione <=> S-Formylglutathione. S-(Hydroxymethyl)glutathione + NAD+ <=> S-Formylglutathione + NADH + H+ (R06983, EC 1.1.1.284). Catalysed by S-(hydroxymethyl)glutathione dehydrogenase / alcohol dehydrogenase: TAO_1182.
- S-Formylglutathione <=> Formate. S-Formylglutathione + H2O <=> Formate + Glutathione (R00527, EC 3.1.2.12). Catalysed by S-formylglutathione hydrolase: TAO_1181.
- Propanoate <=> Propanoyl-CoA. ATP + Propanoate + CoA <=> AMP + Diphosphate + Propanoyl-CoA (R00925, EC 6.2.1.1). Catalysed by acetyl-CoA synthetase: TAO_0928.
- Propanoate <=> Propanoyl phosphate. ATP + Propanoate <=> ADP + Propanoyl phosphate (R01353, EC 2.7.2.1). Catalysed by acetate kinase: TAO_1344.
- D-Tagatose 6-phosphate <=> D-Tagatose 1,6-bisphosphate. D-Tagatose 6-phosphate + ATP <=> D-Tagatose 1,6-bisphosphate + ADP (R03236, EC 2.7.1.11). Catalysed by ATP-dependent phosphofructokinase / diphosphate-dependent phosphofructokinase: TAO_0243.
- myo-Inositol 4-phosphate <=> myo-Inositol. myo-Inositol 4-phosphate + H2O <=> myo-Inositol + Orthophosphate (R01186, EC 3.1.3.25). Catalysed by myo-inositol-1(or 4)-monophosphatase: TAO_0576, TAO_0853.
- N-Carbamoylputrescine <=> Putrescine. N-Carbamoylputrescine + H2O <=> Putrescine + CO2 + Ammonia (R01152, EC 3.5.1.53). Catalysed by N-carbamoylputrescine amidase: TAO_1476.
- 3,4-Dihydroxymandelaldehyde <=> 3,4-Dihydroxyphenylethyleneglycol. 3,4-Dihydroxyphenylethyleneglycol + NAD+ <=> 3,4-Dihydroxymandelaldehyde + NADH + H+ (R04880, EC 1.1.1.1). Catalysed by S-(hydroxymethyl)glutathione dehydrogenase / alcohol dehydrogenase: TAO_1182.
- 3'-Phosphoadenylyl sulfate <=> Adenylyl sulfate. 3'-Phosphoadenylyl sulfate + H2O <=> Adenylyl sulfate + Orthophosphate (R00508, EC 3.1.3.7). Catalysed by 3'(2'), 5'-bisphosphate nucleotidase: TAO_0614.
- sn-Glycerol 3-phosphate <=> Glycerone phosphate. sn-Glycerol 3-phosphate + NAD+ <=> Glycerone phosphate + NADH + H+ (R00842, EC 1.1.1.94). Catalysed by glycerol-3-phosphate dehydrogenase (NAD(P)+): TAO_0020.
- sn-Glycerol 3-phosphate <=> Glycerone phosphate. sn-Glycerol 3-phosphate + NADP+ <=> Glycerone phosphate + NADPH + H+ (R00844, EC 1.1.1.94). Catalysed by glycerol-3-phosphate dehydrogenase (NAD(P)+): TAO_0020.
- sn-Glycerol 3-phosphate <=> 1-Acyl-sn-glycerol 3-phosphate. Acyl phosphate + sn-Glycerol 3-phosphate <=> 1-Acyl-sn-glycerol 3-phosphate + Orthophosphate (R12241, EC 2.3.1.275). Catalysed by acyl phosphate:glycerol-3-phosphate acyltransferase: TAO_0025.
- 3-(Methylthio)propanoate <=> 1,2-Dihydroxy-5-(methylthio)pent-1-en-3-one. 1,2-Dihydroxy-5-(methylthio)pent-1-en-3-one + Oxygen <=> 3-(Methylthio)propanoate + Formate + CO (R07363, EC 1.13.11.53). Catalysed by 1,2-dihydroxy-3-keto-5-methylthiopentene dioxygenase: TAO_1470.
- CDP-diacylglycerol <=> Phosphatidylglycerophosphate. CDP-diacylglycerol + sn-Glycerol 3-phosphate <=> CMP + Phosphatidylglycerophosphate (R01801, EC 2.7.8.5). Catalysed by CDP-diacylglycerol---glycerol-3-phosphate 3-phosphatidyltransferase: TAO_1061.
- Phosphatidylglycerophosphate <=> Phosphatidylglycerol. Phosphatidylglycerophosphate + H2O <=> Phosphatidylglycerol + Orthophosphate (R02029, EC 3.1.3.27). Catalysed by phosphatidylglycerophosphatase A: TAO_0708.
- CDP-diacylglycerol + Phosphatidylglycerol <=> Cardiolipin. Phosphatidylglycerol + CDP-diacylglycerol <=> Cardiolipin + CMP (R02030, EC 2.7.8.41). Catalysed by cardiolipin synthase (CMP-forming): TAO_1438.
- D-Glucose 6-phosphate <=> D-Glucose. ATP + D-Glucose <=> ADP + D-Glucose 6-phosphate (R00299, EC 2.7.1.2). Catalysed by glucokinase: TAO_1073.
- D-Glucose 6-phosphate <=> D-Fructose 6-phosphate (R00771, EC 5.3.1.9). Catalysed by glucose-6-phosphate isomerase: TAO_1409.
- D-Ornithine <=> 5-Amino-2-oxopentanoic acid. D-Ornithine + 2-Oxo acid <=> 5-Amino-2-oxopentanoic acid + D-Amino acid (R02459, EC 2.6.1.21). Catalysed by D-alanine transaminase: TAO_0561.
- Glutathione <=> Cys-Gly. Glutathione + H2O <=> Cys-Gly + L-Glutamate (R00494, EC 3.4.19.13). Catalysed by gamma-glutamyltranspeptidase / glutathione hydrolase: TAO_1565.
- Cys-Gly <=> Glycine + L-Cysteine. Cys-Gly + H2O <=> L-Cysteine + Glycine (R00899, EC 3.4.11.1, 3.4.11.2). Catalysed by leucyl aminopeptidase: TAO_1085; aminopeptidase N: TAO_1303.
- Glutathione <=> (5-L-Glutamyl)-L-amino acid. Glutathione + L-Amino acid <=> Cys-Gly + (5-L-Glutamyl)-L-amino acid (R01262, EC 2.3.2.2). Catalysed by gamma-glutamyltranspeptidase / glutathione hydrolase: TAO_1565.
- Glutathione <=> R-S-Glutathione. RX + Glutathione <=> Halide + R-S-Glutathione (R03522, EC 2.5.1.18). Catalysed by glutathione S-transferase: TAO_1249, TAO_1263.
- R-S-Glutathione <=> R-S-Cysteinylglycine. R-S-Glutathione + H2O <=> R-S-Cysteinylglycine + L-Glutamate (R03916, EC 2.3.2.2). Catalysed by gamma-glutamyltranspeptidase / glutathione hydrolase: TAO_1565.
- R-S-Cysteinylglycine <=> S-Substituted L-cysteine. R-S-Cysteinylglycine + H2O <=> S-Substituted L-cysteine + Glycine (R04951, EC 3.4.11.1, 3.4.11.2). Catalysed by leucyl aminopeptidase: TAO_1085; aminopeptidase N: TAO_1303.
- Glutathione disulfide <=> Glutathione. 2 Glutathione + NADP+ <=> Glutathione disulfide + NADPH + H+ (R00115, EC 1.8.1.7). Catalysed by glutathione reductase (NADPH): TAO_0969.
- Peptide <=> L-Proline. Peptide + H2O <=> L-Proline + Peptide (R00135, EC 3.4.11.5). Catalysed by proline iminopeptidase: TAO_0569.
- L-Asparagine <=> L-Aspartate. ATP + L-Aspartate + L-Glutamine + H2O <=> AMP + Diphosphate + L-Asparagine + L-Glutamate (R00578, EC 6.3.5.4). Catalysed by asparagine synthase (glutamine-hydrolysing): TAO_1210, TAO_1219.
- ITP <=> IMP. ITP + H2O <=> IMP + Diphosphate (R00720, EC 3.6.1.66). Catalysed by XTP/dITP diphosphohydrolase: TAO_1473; nucleoside triphosphate diphosphatase: TAO_0925.
- ITP <=> IDP. ATP + IDP <=> ADP + ITP (R00722, EC 2.7.4.6). Catalysed by nucleoside-diphosphate kinase: TAO_1413.
- Ethanol <=> Acetaldehyde. Ethanol + NADP+ <=> Acetaldehyde + NADPH + H+ (R00746, EC 1.1.1.2). Catalysed by alcohol dehydrogenase (NADP+): TAO_0889; alcohol dehydrogenase (NADP+): TAO_0751.
- Ethanol <=> Acetaldehyde. Ethanol + NAD+ <=> Acetaldehyde + NADH + H+ (R00754, EC 1.1.1.1). Catalysed by S-(hydroxymethyl)glutathione dehydrogenase / alcohol dehydrogenase: TAO_1182.
- ADP-ribose <=> D-Ribose 5-phosphate. ADP-ribose + H2O <=> AMP + D-Ribose 5-phosphate (R01054, EC 3.6.1.-). Catalysed by ADP compounds hydrolase: TAO_0613.
- Acyl-[acyl-carrier protein] <=> trans-2,3-Dehydroacyl-[acyl-carrier protein]. Acyl-[acyl-carrier protein] + NADP+ <=> trans-2,3-Dehydroacyl-[acyl-carrier protein] + NADPH + H+ (R01404, EC 1.3.1.10). Catalysed by enoyl-[acyl-carrier protein] reductase I: TAO_1465.
- Deoxycytidine <=> dCMP. dCMP + H2O <=> Deoxycytidine + Orthophosphate (R01664, EC 3.1.3.5). Catalysed by 5'-nucleotidase: TAO_1295; 5'/3'-nucleotidase: TAO_0696.
- (R)-S-Lactoylglutathione <=> (R)-Lactate. (R)-S-Lactoylglutathione + H2O <=> Glutathione + (R)-Lactate (R01736, EC 3.1.2.6). Catalysed by hydroxyacylglutathione hydrolase: TAO_1155, TAO_1360.
- O-Acetyl-L-homoserine <=> L-Homoserine. Acetyl-CoA + L-Homoserine <=> CoA + O-Acetyl-L-homoserine (R01776, EC 2.3.1.31). Catalysed by homoserine O-succinyltransferase/O-acetyltransferase: TAO_1185.
- Nicotinamide-beta-riboside <=> Nicotinamide D-ribonucleotide. Nicotinamide D-ribonucleotide + H2O <=> Nicotinamide-beta-riboside + Orthophosphate (R02323, EC 3.1.3.5). Catalysed by 5'-nucleotidase: TAO_1295; 5'/3'-nucleotidase: TAO_0696.
- Nicotinamide D-ribonucleotide <=> NAD+. NAD+ + H2O <=> AMP + Nicotinamide D-ribonucleotide (R00103, EC 3.6.1.9). Catalysed by nucleoside triphosphate diphosphatase: TAO_0925.
- Nicotinamide D-ribonucleotide <=> NAD+. ATP + Nicotinamide D-ribonucleotide <=> Diphosphate + NAD+ (R00137, EC 2.7.7.18). Catalysed by nicotinate-nucleotide adenylyltransferase: TAO_0534.
- Nicotinamide D-ribonucleotide <=> Nicotinate D-ribonucleotide. Nicotinamide D-ribonucleotide + H2O <=> Nicotinate D-ribonucleotide + Ammonia (R02322, EC 3.5.1.42). Catalysed by nicotinamide-nucleotide amidase: TAO_1394.
- Deoxyuridine <=> dUMP. dUMP + H2O <=> Deoxyuridine + Orthophosphate (R02102, EC 3.1.3.5). Catalysed by 5'-nucleotidase: TAO_1295; 5'/3'-nucleotidase: TAO_0696.
- (R)-S-Lactoylglutathione <=> Methylglyoxal. (R)-S-Lactoylglutathione <=> Glutathione + Methylglyoxal (R02530, EC 4.4.1.5). Catalysed by lactoylglutathione lyase: TAO_0513.
- beta-D-Fructose 6-phosphate <=> alpha-D-Glucose 6-phosphate. alpha-D-Glucose 6-phosphate <=> beta-D-Fructose 6-phosphate (R02740, EC 5.3.1.9). Catalysed by glucose-6-phosphate isomerase: TAO_1409.
- 3-Oxoacyl-[acyl-carrier protein] <=> (3R)-3-Hydroxyacyl-[acyl-carrier protein]. (3R)-3-Hydroxyacyl-[acyl-carrier protein] + NADP+ <=> 3-Oxoacyl-[acyl-carrier protein] + NADPH + H+ (R02767, EC 1.1.1.100). Catalysed by 3-oxoacyl-[acyl-carrier protein] reductase: TAO_1045.
- (3R)-3-Hydroxyacyl-[acyl-carrier protein] <=> trans-2,3-Dehydroacyl-[acyl-carrier protein]. (3R)-3-Hydroxyacyl-[acyl-carrier protein] <=> trans-2,3-Dehydroacyl-[acyl-carrier protein] + H2O (R10208, EC 4.2.1.59). Catalysed by 3-hydroxyacyl-[acyl-carrier-protein] dehydratase: TAO_0721.
- UDP-N-acetylmuramoyl-L-alanine <=> UDP-N-acetylmuramoyl-L-alanyl-D-glutamate. ATP + UDP-N-acetylmuramoyl-L-alanine + D-Glutamate <=> ADP + Orthophosphate + UDP-N-acetylmuramoyl-L-alanyl-D-glutamate (R02783, EC 6.3.2.9). Catalysed by UDP-N-acetylmuramoylalanine--D-glutamate ligase: TAO_0224.
- UDP-N-acetylmuramoyl-L-alanyl-gamma-D-glutamyl-L-lysine <=> UDPMurNAc(oyl-L-Ala-D-gamma-Glu-L-Lys-D-Ala-D-Ala). ATP + UDP-N-acetylmuramoyl-L-alanyl-gamma-D-glutamyl-L-lysine + D-Alanyl-D-alanine <=> ADP + Orthophosphate + UDPMurNAc(oyl-L-Ala-D-gamma-Glu-L-Lys-D-Ala-D-Ala) (R04573, EC 6.3.2.10). Catalysed by UDP-N-acetylmuramoyl-tripeptide--D-alanyl-D-alanine ligase: TAO_0222.
- UDPMurNAc(oyl-L-Ala-D-gamma-Glu-L-Lys-D-Ala-D-Ala) <=> MurAc(oyl-L-Ala-D-gamma-Glu-L-Lys-D-Ala-D-Ala)-diphospho-undecaprenol. UDPMurNAc(oyl-L-Ala-D-gamma-Glu-L-Lys-D-Ala-D-Ala) + di-trans,poly-cis-Undecaprenyl phosphate <=> UMP + MurAc(oyl-L-Ala-D-gamma-Glu-L-Lys-D-Ala-D-Ala)-diphospho-undecaprenol (R05629, EC 2.7.8.13). Catalysed by phospho-N-acetylmuramoyl-pentapeptide-transferase: TAO_0223.
- MurAc(oyl-L-Ala-D-gamma-Glu-L-Lys-D-Ala-D-Ala)-diphospho-undecaprenol <=> Undecaprenyl-diphospho-N-acetylmuramoyl-(N-acetylglucosamine)-L-alanyl-gamma-D-glutamyl-L-lysyl-D-alanyl-D-alanine. MurAc(oyl-L-Ala-D-gamma-Glu-L-Lys-D-Ala-D-Ala)-diphospho-undecaprenol + UDP-N-acetyl-alpha-D-glucosamine <=> Undecaprenyl-diphospho-N-acetylmuramoyl-(N-acetylglucosamine)-L-alanyl-gamma-D-glutamyl-L-lysyl-D-alanyl-D-alanine + UDP (R05662, EC 2.4.1.227). Catalysed by UDP-N-acetylglucosamine--N-acetylmuramyl-(pentapeptide) pyrophosphoryl-undecaprenol N-acetylglucosamine transferase: TAO_0226.
- XTP <=> Xanthosine 5'-phosphate. XTP + H2O <=> Xanthosine 5'-phosphate + Diphosphate (R02720, EC 3.6.1.66). Catalysed by XTP/dITP diphosphohydrolase: TAO_1473.
- Pantetheine <=> Pantetheine 4'-phosphate. ATP + Pantetheine <=> ADP + Pantetheine 4'-phosphate (R02971, EC 2.7.1.33). Catalysed by type III pantothenate kinase: TAO_0882.
- UDP-N-acetylmuramoyl-L-alanine <=> UDP-N-acetylmuramate. ATP + UDP-N-acetylmuramate + L-Alanine <=> ADP + Orthophosphate + UDP-N-acetylmuramoyl-L-alanine (R03193, EC 6.3.2.8). Catalysed by UDP-N-acetylmuramate--alanine ligase: TAO_0227.
- 2-Carboxy-2,5-dihydro-5-oxofuran-2-acetate <=> 2-Oxo-2,3-dihydrofuran-5-acetate. 2-Carboxy-2,5-dihydro-5-oxofuran-2-acetate <=> 2-Oxo-2,3-dihydrofuran-5-acetate + CO2 (R03470, EC 4.1.1.44). Catalysed by 4-carboxymuconolactone decarboxylase: TAO_0910.
- 3'-AMP <=> Adenosine. 3'-AMP + H2O <=> Adenosine + Orthophosphate (R01562, EC 3.1.3.6). Catalysed by 5'/3'-nucleotidase: TAO_0696.
- 3'-UMP <=> Uridine. 3'-UMP + H2O <=> Uridine + Orthophosphate (R01877, EC 3.1.3.6). Catalysed by 5'/3'-nucleotidase: TAO_0696.
- Carbamate <=> Carbamoyl phosphate. ATP + Carbamate <=> ADP + Carbamoyl phosphate (R01395, EC 6.3.5.5). Catalysed by carbamoyl-phosphate synthase large subunit: TAO_0399; carbamoyl-phosphate synthase small subunit: TAO_0398.
- L-Selenocysteine <=> L-Alanine + Hydrogen selenide. L-Selenocysteine + Reduced acceptor <=> Hydrogen selenide + L-Alanine + Acceptor (R03599, EC 4.4.1.16). Catalysed by cysteine desulfurase / selenocysteine lyase: TAO_1505.
- Phylloquinone <=> Phylloquinol. Phylloquinone + NADH + H+ <=> Phylloquinol + NAD+ (R03816, EC 1.6.5.2). Catalysed by NAD(P)H dehydrogenase (quinone): TAO_0880.
- Glutaminyl-tRNA <=> L-Glutamyl-tRNA(Gln). Glutaminyl-tRNA + L-Glutamate + Orthophosphate + ADP <=> L-Glutamyl-tRNA(Gln) + L-Glutamine + ATP + H2O (R03905, EC 6.3.5.7). Catalysed by aspartyl-tRNA(Asn)/glutamyl-tRNA(Gln) amidotransferase subunit A: TAO_0556; aspartyl-tRNA(Asn)/glutamyl-tRNA(Gln) amidotransferase subunit B: TAO_1587; aspartyl-tRNA(Asn)/glutamyl-tRNA(Gln) amidotransferase subunit C: TAO_0557.
- L-Glutamyl-tRNA(Gln) <=> L-Glutamate. ATP + L-Glutamate + tRNA(Gln) <=> AMP + Diphosphate + L-Glutamyl-tRNA(Gln) (R03651, EC 6.1.1.24). Catalysed by nondiscriminating glutamyl-tRNA synthetase: TAO_0841.
- 3'-CMP <=> Cytidine. 3'-CMP + H2O <=> Cytidine + Orthophosphate (R02370, EC 3.1.3.6). Catalysed by 5'/3'-nucleotidase: TAO_0696.
- O-1-Alk-1-enyl-2-acyl-sn-glycero-3-phosphoethanolamine <=> 1-Alkenyl-2-acylglycerol. O-1-Alk-1-enyl-2-acyl-sn-glycero-3-phosphoethanolamine + H2O <=> 1-Alkenyl-2-acylglycerol + Ethanolamine phosphate (R07381, EC 3.1.4.3). Catalysed by phospholipase C: TAO_1633.
- 5-Hydroxykynurenamine <=> 5-Hydroxykynurenine. 5-Hydroxykynurenamine + CO2 <=> 5-Hydroxykynurenine (R04909, EC 4.1.1.28). Catalysed by aromatic-L-amino-acid/L-tryptophan decarboxylase: TAO_0198.
- Selenohomocysteine <=> L-Selenomethionine. Selenohomocysteine + 5-Methyltetrahydropteroyltri-L-glutamate <=> L-Selenomethionine + Tetrahydropteroyltri-L-glutamate (R09365, EC 2.1.1.14). Catalysed by 5-methyltetrahydropteroyltriglutamate--homocysteine methyltransferase: TAO_1146.
- L-Selenomethionine <=> Selenomethionyl-tRNA(Met). ATP + L-Selenomethionine + tRNA(Met) <=> AMP + Diphosphate + Selenomethionyl-tRNA(Met) (R04773, EC 6.1.1.10). Catalysed by methionyl-tRNA synthetase: TAO_0994.
- Guanosine 3'-phosphate <=> Guanosine. Guanosine 3'-phosphate + H2O <=> Guanosine + Orthophosphate (R02148, EC 3.1.3.6). Catalysed by 5'/3'-nucleotidase: TAO_0696.
- trans-3-Chloroallyl aldehyde <=> trans-3-Chloro-2-propene-1-ol. trans-3-Chloro-2-propene-1-ol + NAD+ <=> trans-3-Chloroallyl aldehyde + NADH + H+ (R05233, EC 1.1.1.1). Catalysed by S-(hydroxymethyl)glutathione dehydrogenase / alcohol dehydrogenase: TAO_1182.
- cis-3-Chloroallyl aldehyde <=> cis-3-Chloro-2-propene-1-ol. cis-3-Chloro-2-propene-1-ol + NAD+ <=> cis-3-Chloroallyl aldehyde + NADH + H+ (R05234, EC 1.1.1.1). Catalysed by S-(hydroxymethyl)glutathione dehydrogenase / alcohol dehydrogenase: TAO_1182.
- (S)-2-Aminobutanoate <=> 2-Oxobutanoate. (S)-2-Aminobutanoate + 2-Oxoglutarate <=> 2-Oxobutanoate + L-Glutamate (R10991, EC 2.6.1.42). Catalysed by branched-chain amino acid aminotransferase: TAO_0092.
- (S)-2-Aminobutanoate <=> gamma-L-Glutamyl-L-2-aminobutyrate. ATP + L-Glutamate + (S)-2-Aminobutanoate <=> ADP + Orthophosphate + gamma-L-Glutamyl-L-2-aminobutyrate (R10993, EC 6.3.2.2). Catalysed by glutamate---cysteine ligase: TAO_0967.
- Acyl-[acyl-carrier protein] <=> Acyl phosphate. Acyl-[acyl-carrier protein] + Orthophosphate <=> Acyl phosphate + Acyl-carrier protein (R12240, EC 2.3.1.274). Catalysed by phosphate acyltransferase: TAO_1048.
- Acyl-[acyl-carrier protein] + Malonyl-[acyl-carrier protein] <=> 3-Oxoacyl-[acyl-carrier protein] + CO2 + Acyl-carrier protein (R02768, EC 2.3.1.179). Catalysed by 3-oxoacyl-[acyl-carrier-protein] synthase II: TAO_1043.

Other genes on the map
- TAO_1745: ubiquinol-cytochrome [K00411; EC 7.1.1.8]
- TAO_1746: cytochrome b/b6 domain-containing protein [K00412]
- TAO_1747: cytochrome c1 [K00413]
- TAO_0106: fatty acid desaturase [K00507; EC 1.14.19.1]
- TAO_1831: F0F1 ATP synthase subunit [K02108]
- TAO_1829: F0F1 ATP synthase subunit [K02109]
- TAO_1830: F0F1 ATP synthase subunit [K02110]
- TAO_1827: F0F1 ATP synthase subunit alpha [K02111; EC 7.1.2.2, 7.2.2.1]
- TAO_1825: F0F1 ATP synthase subunit beta [K02112; EC 7.1.2.2, 7.2.2.1]
- TAO_1828: F0F1 ATP synthase subunit delta [K02113]
- TAO_1824: F0F1 ATP synthase subunit epsilon [K02114]
- TAO_1826: F0F1 ATP synthase subunit gamma [K02115]
- TAO_0048: cytochrome c oxidase assembly protein CtaG/Cox11 [K02258]
- TAO_0047: cytochrome c oxidase subunit I [K02274; EC 7.1.1.9]
- TAO_0315: cytochrome c oxidase subunit I [K02274; EC 7.1.1.9]
- TAO_0046: cytochrome c oxidase subunit II [K02275; EC 7.1.1.9]
- TAO_0314: cytochrome c oxidase subunit II [K02275; EC 7.1.1.9]
- TAO_0049: cytochrome c oxidase [K02276; EC 7.1.1.9]
- TAO_0220: cell division protein FtsI/penicillin-binding protein [K03587; EC 3.4.16.4]
- TAO_1771: penicillin-binding protein 1A family [K05366; EC 2.4.99.28, 3.4.16.4]
- TAO_0560: D-alanyl-D-alanine carboxypeptidase [K07258; EC 3.4.16.4]
- TAO_1758: hypothetical conserved protein [K13687; EC 2.4.2.-]

Modules complete in this genome
- Valine/isoleucine biosynthesis, pyruvate => valine / 2-oxobutanoate => isoleucine (M00019)
- Serine biosynthesis, glycerate-3P => serine (M00020)
- Cysteine biosynthesis, serine => cysteine (M00021)
- Shikimate pathway, phosphoenolpyruvate + erythrose-4P => chorismate (M00022)
- Tryptophan biosynthesis, chorismate => tryptophan (M00023)
- Riboflavin biosynthesis, plants and bacteria, GTP => riboflavin/FMN/FAD (M00125)
- Histidine biosynthesis, PRPP => histidine (M00026)
- Ornithine biosynthesis, glutamate => ornithine (M00028)
- Adenine ribonucleotide biosynthesis, IMP => ADP,ATP (M00049)
- Guanine ribonucleotide biosynthesis, IMP => GDP,GTP (M00050)
- Pyrimidine ribonucleotide biosynthesis, UMP => UDP/UTP,CDP/CTP (M00052)
- Deoxyribonucleotide biosynthesis, ADP/GDP/CDP/UDP => dATP/dGTP/dCTP/dUTP (M00053)
- beta-Oxidation, acyl-CoA synthesis (M00086)
- CMP-KDO biosynthesis, ribulose-5P => CMP-KDO (M00063)
- ADP-LDmanHep biosynthesis, sedoheptulose-7P => ADP-LDmanHep (M00064)
- NADH:quinone oxidoreductase, prokaryotes (M00144)
- Succinate dehydrogenase, prokaryotes (M00149)
- Citrate cycle, first carbon oxidation, oxaloacetate => 2-oxoglutarate (M00010)
- Citrate cycle, second carbon oxidation, 2-oxoglutarate => oxaloacetate (M00011)
- Glycolysis, core module involving three-carbon compounds (M00002)
- Pentose phosphate pathway (Pentose phosphate cycle) (M00004)
- PRPP biosynthesis, ribose-5P => PRPP (M00005)
- Pentose phosphate pathway, oxidative phase, glucose-6P => ribulose-5P (M00006)
- Glycolysis (Embden-Meyerhof pathway), glucose => pyruvate (M00001)
- NAD biosynthesis, aspartate => quinolinate => NAD (M00115)
- Ubiquinone biosynthesis, prokaryotes, chorismate (+ polyprenyl-PP) => ubiquinol (M00117)
- Pentose phosphate pathway, non-oxidative phase, fructose-6P => ribose-5P (M00007)
- Citrate cycle (TCA cycle, Krebs cycle) (M00009)
- Proline biosynthesis, glutamate => proline (M00015)
- Lysine biosynthesis, succinyl-DAP pathway, aspartate => lysine (M00016)
- Coenzyme A biosynthesis, pantothenate => CoA (M00120)
- Heme biosynthesis, plants and bacteria, glutamate => heme (M00121)
- Biotin biosynthesis, pimeloyl-ACP/CoA => biotin (M00123)
- Assimilatory sulfate reduction, sulfate => H2S (M00176)
- Cytochrome bc1 complex respiratory unit (M00151)
- Cytochrome c oxidase, prokaryotes (M00155)
- UDP-Glc biosynthesis, Glc => UDP-Glc (M00549)
- Glycine cleavage system (M00621)
- Trehalose biosynthesis, D-glucose-1P => trehalose (M00565)
- Isoleucine biosynthesis, threonine => 2-oxobutanoate => isoleucine (M00570)
- Pimeloyl-ACP biosynthesis, BioC-BioH pathway, malonyl-ACP => pimeloyl-ACP (M00572)
- F-type ATPase, prokaryotes and chloroplasts (M00157)
- Leucine biosynthesis, 2-oxoisovalerate => 2-oxoisocaproate (M00432)
- Fatty acid biosynthesis, initiation (M00082)
- Fatty acid biosynthesis, elongation (M00083)
- Phosphatidylcholine (PC) biosynthesis, PE => PC (M00091)
- Phosphatidylethanolamine (PE) biosynthesis, PA => PS => PE (M00093)
- Reductive pentose phosphate cycle (Calvin cycle) (M00165)
- Arginine biosynthesis, ornithine => arginine (M00844)
- Siroheme biosynthesis, glutamyl-tRNA => siroheme (M00846)
- dTDP-L-Rha biosynthesis, Glc-1P => dTDP-L-Rha (M00793)
- Glycogen biosynthesis, glucose-1P => glycogen/starch (M00854)
- Lipoic acid biosynthesis, plants and bacteria, octanoyl-ACP => dihydrolipoyl-E2/H (M00881)
- Pyrimidine deoxyribonucleotide biosynthesis, UDP => dTTP (M00938)
- UDP-GlcNAc biosynthesis, prokaryotes, Fru-6P => UDP-GlcNAc (M00909)
- UDP-MurNAc biosynthesis, Fru-6P => UDP-MurNAc (M00995)
- GDP-L-Fuc biosynthesis, GDP-Man => GDP-L-Fuc (M01016)
- PreQ1 biosynthesis, GTP => 7-Aminomethyl-7-deazaguanine (M00988)
- UDP-GlcA/GalA biosynthesis, UDP-Glc => UDP-GlcA => UDP-GalA (M00999)
- Methylcitrate cycle (M00982)
- GDP-Man biosynthesis, Fru-6P => GDP-Man (M01000)

Related pathways
- Glycolysis / Gluconeogenesis; Citrate cycle (TCA cycle); Pentose phosphate pathway; Pentose and glucuronate interconversions; Fructose and mannose metabolism; Galactose metabolism; Ascorbate and aldarate metabolism; Fatty acid biosynthesis; Fatty acid degradation; Ubiquinone and other terpenoid-quinone biosynthesis; Oxidative phosphorylation; Arginine biosynthesis; Purine metabolism; Pyrimidine metabolism; Alanine, aspartate and glutamate metabolism; Glycine, serine and threonine metabolism; Monobactam biosynthesis; Cysteine and methionine metabolism; Valine, leucine and isoleucine degradation; Valine, leucine and isoleucine biosynthesis; Lysine biosynthesis; Lysine degradation; Arginine and proline metabolism; Carbapenem biosynthesis; Histidine metabolism; Tyrosine metabolism; Phenylalanine metabolism; Tryptophan metabolism; Phenylalanine, tyrosine and tryptophan biosynthesis; Novobiocin biosynthesis; beta-Alanine metabolism; Taurine and hypotaurine metabolism; Selenocompound metabolism; Cyanoamino acid metabolism; D-Amino acid metabolism; Glutathione metabolism; Starch and sucrose metabolism; Amino sugar and nucleotide sugar metabolism; Streptomycin biosynthesis; Polyketide sugar unit biosynthesis; Acarbose and validamycin biosynthesis; Lipopolysaccharide biosynthesis; O-Antigen nucleotide sugar biosynthesis; Exopolysaccharide biosynthesis; Peptidoglycan biosynthesis; Teichoic acid biosynthesis; Glycerolipid metabolism; Inositol phosphate metabolism; Glycerophospholipid metabolism; Pyruvate metabolism; Chloroalkane and chloroalkene degradation; Naphthalene degradation; Glyoxylate and dicarboxylate metabolism; Nitrotoluene degradation; Propanoate metabolism; Butanoate metabolism; C5-Branched dibasic acid metabolism; One carbon pool by folate; Methane metabolism; Carbon fixation by Calvin cycle; Other carbon fixation pathways; Thiamine metabolism; Riboflavin metabolism; Vitamin B6 metabolism; Nicotinate and nicotinamide metabolism; Pantothenate and CoA biosynthesis; Biotin metabolism; Lipoic acid metabolism; Folate biosynthesis; Porphyrin metabolism; Terpenoid backbone biosynthesis; Carotenoid biosynthesis; Sesquiterpenoid and triterpenoid biosynthesis; Nitrogen metabolism; Sulfur metabolism; Biosynthesis of various antibiotics; Biosynthesis of various plant secondary metabolites; Biosynthesis of unsaturated fatty acids
